Pathway: Biosynthesis of secondary metabolites - Burkholderia sp. PAMC 28687 (part 3 of 3)
KEGG pathway bui01110
Organism: Burkholderia sp. PAMC 28687 (Prokaryotes > Bacteria > Betaproteobacteria > Burkholderia)
Projected from a reference pathway through KEGG orthologs, so not all of it need apply to this organism.

## Further reactions
  N-Acetyl-L-glutamate 5-semialdehyde <=> N-Acetyl-L-glutamate 5-phosphate. N-Acetyl-L-glutamate 5-semialdehyde + Orthophosphate + NADP+ <=> N-Acetyl-L-glutamate 5-phosphate + NADPH + H+ (R03443, EC 1.2.1.38). Catalysed by N-acetyl-gamma-glutamyl-phosphate reductase: AX768_14515, AX768_20735.
  L-Ornithine <=> Putrescine. L-Ornithine <=> Putrescine + CO2 (R00670, EC 4.1.1.17). Catalysed by ornithine decarboxylase: AX768_20225.
  S-Adenosylmethioninamine + Putrescine <=> Spermidine. S-Adenosylmethioninamine + Putrescine <=> 5'-Methylthioadenosine + Spermidine (R01920, EC 2.5.1.16). Catalysed by spermidine synthase: AX768_14795.
  sn-Glycerol 3-phosphate <=> Glycerone phosphate. sn-Glycerol 3-phosphate + NAD+ <=> Glycerone phosphate + NADH + H+ (R00842, EC 1.1.1.94). Catalysed by glycerol-3-phosphate dehydrogenase (NAD(P)+): AX768_00520.
  sn-Glycerol 3-phosphate <=> Glycerone phosphate. sn-Glycerol 3-phosphate + NADP+ <=> Glycerone phosphate + NADPH + H+ (R00844, EC 1.1.1.94). Catalysed by glycerol-3-phosphate dehydrogenase (NAD(P)+): AX768_00520.
  sn-Glycerol 3-phosphate <=> Glycerone phosphate. sn-Glycerol 3-phosphate + FAD <=> Glycerone phosphate + FADH2 (R00848, EC 1.1.5.3). Catalysed by glycerol-3-phosphate dehydrogenase: AX768_01930.
  sn-Glycerol 3-phosphate <=> 1-Acyl-sn-glycerol 3-phosphate. Acyl phosphate + sn-Glycerol 3-phosphate <=> 1-Acyl-sn-glycerol 3-phosphate + Orthophosphate (R12241, EC 2.3.1.275). Catalysed by acyl phosphate:glycerol-3-phosphate acyltransferase: AX768_12455.
  D-Ribulose 5-phosphate <=> D-Xylulose 5-phosphate (R01529, EC 5.1.3.1). Catalysed by ribulose-phosphate 3-epimerase: AX768_13330.
  2-Polyprenyl-6-methoxyphenol <=> 2-Polyprenyl-6-methoxy-1,4-benzoquinone. 2-Polyprenyl-6-methoxyphenol + Oxygen <=> 2-Polyprenyl-6-methoxy-1,4-benzoquinone + H2O (R08773, EC 1.14.13.-). Catalysed by 2-octaprenyl-6-methoxyphenol hydroxylase: AX768_01210.
  2-Polyprenyl-6-methoxy-1,4-benzoquinone <=> 2-Polyprenyl-3-methyl-6-methoxy-1,4-benzoquinone. 2-Polyprenyl-6-methoxy-1,4-benzoquinone + S-Adenosyl-L-methionine <=> 2-Polyprenyl-3-methyl-6-methoxy-1,4-benzoquinone + S-Adenosyl-L-homocysteine (R08774). Catalysed by demethylmenaquinone methyltransferase / 2-methoxy-6-polyprenyl-1,4-benzoquinol methylase: AX768_00975.
  2-Polyprenyl-3-methyl-6-methoxy-1,4-benzoquinone <=> 2-Polyprenyl-3-methyl-5-hydroxy-6-methoxy-1,4-benzoquinone. 2-Polyprenyl-3-methyl-6-methoxy-1,4-benzoquinone + Reduced acceptor + Oxygen <=> 2-Polyprenyl-3-methyl-5-hydroxy-6-methoxy-1,4-benzoquinone + Acceptor + H2O (R08775, EC 1.14.13.-). Catalysed by 3-demethoxyubiquinol 3-hydroxylase: AX768_13245.
  D-Fructose 1,6-bisphosphate <=> Glycerone phosphate + D-Glyceraldehyde 3-phosphate (R01068, EC 4.1.2.13). Catalysed by fructose-bisphosphate aldolase, class I: AX768_17520.
  D-Glyceraldehyde 3-phosphate <=> Glycerone phosphate (R01015, EC 5.3.1.1). Catalysed by triosephosphate isomerase (TIM): AX768_10055.
  D-Glyceraldehyde 3-phosphate <=> 3-Phospho-D-glyceroyl phosphate. D-Glyceraldehyde 3-phosphate + Orthophosphate + NAD+ <=> 3-Phospho-D-glyceroyl phosphate + NADH + H+ (R01061, EC 1.2.1.12). Catalysed by glyceraldehyde 3-phosphate dehydrogenase (phosphorylating): gapA (AX768_01640).
  D-Glyceraldehyde 3-phosphate + D-Fructose 6-phosphate <=> D-Erythrose 4-phosphate + D-Xylulose 5-phosphate. D-Fructose 6-phosphate + D-Glyceraldehyde 3-phosphate <=> D-Erythrose 4-phosphate + D-Xylulose 5-phosphate (R01067, EC 2.2.1.1). Catalysed by transketolase: AX768_01635, AX768_06235.
  D-Glyceraldehyde 3-phosphate + Sedoheptulose 7-phosphate <=> D-Xylulose 5-phosphate + D-Ribose 5-phosphate. Sedoheptulose 7-phosphate + D-Glyceraldehyde 3-phosphate <=> D-Ribose 5-phosphate + D-Xylulose 5-phosphate (R01641, EC 2.2.1.1). Catalysed by transketolase: AX768_01635, AX768_06235.
  D-Ribose 5-phosphate <=> 5-Phospho-alpha-D-ribose 1-diphosphate. ATP + D-Ribose 5-phosphate <=> AMP + 5-Phospho-alpha-D-ribose 1-diphosphate (R01049, EC 2.7.6.1). Catalysed by ribose-phosphate pyrophosphokinase: AX768_00720.
  D-Ribose 5-phosphate <=> D-Ribulose 5-phosphate (R01056, EC 5.3.1.6). Catalysed by ribose 5-phosphate isomerase A: AX768_08555, AX768_18805.
  D-Glyceraldehyde 3-phosphate + Sedoheptulose 7-phosphate <=> D-Erythrose 4-phosphate + D-Fructose 6-phosphate. Sedoheptulose 7-phosphate + D-Glyceraldehyde 3-phosphate <=> D-Erythrose 4-phosphate + D-Fructose 6-phosphate (R08575, EC 2.2.1.2). Catalysed by transaldolase: AX768_04490.
  D-Fructose 6-phosphate <=> D-Fructose 1,6-bisphosphate. D-Fructose 1,6-bisphosphate + H2O <=> D-Fructose 6-phosphate + Orthophosphate (R00762, EC 3.1.3.11). Catalysed by fructose-1,6-bisphosphatase I: AX768_03850.
  L-2-Aminoadipate <=> 2-Oxoadipate. L-2-Aminoadipate + 2-Oxoglutarate <=> 2-Oxoadipate + L-Glutamate (R01939, EC 2.6.1.39). Catalysed by 2-aminoadipate transaminase: AX768_04415, AX768_27620.
  2-Oxoadipate <=> Glutaryl-CoA. 2-Oxoadipate + CoA + NAD+ <=> Glutaryl-CoA + CO2 + NADH + H+ (R01933, EC 1.2.1.-). Catalysed by dihydrolipoyl dehydrogenase: AX768_05100, AX768_08770, AX768_27255; 2-oxoglutarate dehydrogenase E2 component (dihydrolipoamide succinyltransferase): AX768_08775.
  Glutaryl-CoA <=> Crotonoyl-CoA. Glutaryl-CoA + Electron-transferring flavoprotein <=> Crotonoyl-CoA + Reduced electron-transferring flavoprotein + CO2 (R02488, EC 1.3.8.6). Catalysed by glutaryl-CoA dehydrogenase: AX768_12560.
  Indole <=> L-Tryptophan. L-Serine + Indole <=> L-Tryptophan + H2O (R00674, EC 4.2.1.20). Catalysed by tryptophan synthase alpha chain: AX768_22980; tryptophan synthase beta chain: AX768_22970.
  Urea-1-carboxylate <=> CO2. Urea-1-carboxylate + H2O <=> 2 CO2 + 2 Ammonia (R00005, EC 3.5.1.54). Catalysed by allophanate hydrolase: AX768_24655.
  L-Arginine <=> L-Citrulline. L-Arginine + H2O <=> L-Citrulline + Ammonia (R00552, EC 3.5.3.6). Catalysed by arginine deiminase: AX768_20230.
  L-Arginine <=> Agmatine. L-Arginine <=> Agmatine + CO2 (R00566, EC 4.1.1.19). Catalysed by arginine decarboxylase: AX768_03420.
  Agmatine <=> Putrescine. Agmatine + H2O <=> Putrescine + Urea (R01157, EC 3.5.3.11). Catalysed by agmatinase: AX768_15905.
  Prephenate <=> 3-(4-Hydroxyphenyl)pyruvate. Prephenate + NAD+ <=> 3-(4-Hydroxyphenyl)pyruvate + CO2 + NADH + H+ (R01728, EC 1.3.1.12). Catalysed by prephenate dehydrogenase: AX768_11240.
  Isocitrate <=> 2-Oxoglutarate. Isocitrate + NAD+ <=> 2-Oxoglutarate + CO2 + NADH + H+ (R00709, EC 1.1.1.41). Catalysed by isocitrate dehydrogenase (NAD+): AX768_20620.
  Isocitrate <=> Oxalosuccinate. Isocitrate + NADP+ <=> Oxalosuccinate + NADPH + H+ (R01899, EC 1.1.1.42). Catalysed by isocitrate dehydrogenase: AX768_02890, AX768_22230.
  Oxalosuccinate <=> 2-Oxoglutarate. Oxalosuccinate <=> 2-Oxoglutarate + CO2 (R00268, EC 1.1.1.42). Catalysed by isocitrate dehydrogenase: AX768_02890, AX768_22230.
  (S)-Malate <=> Fumarate. (S)-Malate <=> Fumarate + H2O (R01082, EC 4.2.1.2). Catalysed by fumarate hydratase, class I: AX768_09710; fumarate hydratase, class II: AX768_11015.
  D-Glucose 1-phosphate <=> alpha-D-Glucose 6-phosphate (R00959, EC 5.4.2.2). Catalysed by phosphomannomutase / phosphoglucomutase: AX768_11540.
  alpha-D-Glucose 6-phosphate <=> beta-D-Glucose 6-phosphate (R02739, EC 5.3.1.9). Catalysed by glucose-6-phosphate isomerase: AX768_06900; glucose-6-phosphate isomerase, archaeal: AX768_07550.
  beta-D-Glucose 6-phosphate <=> D-Glucono-1,5-lactone 6-phosphate. beta-D-Glucose 6-phosphate + NADP+ <=> D-Glucono-1,5-lactone 6-phosphate + NADPH + H+ (R02736, EC 1.1.1.363, 1.1.1.49). Catalysed by glucose-6-phosphate 1-dehydrogenase: AX768_04110, AX768_20375, AX768_24605, AX768_27320.
  D-Glucono-1,5-lactone 6-phosphate <=> 6-Phospho-D-gluconate. D-Glucono-1,5-lactone 6-phosphate + H2O <=> 6-Phospho-D-gluconate (R02035, EC 3.1.1.31). Catalysed by 6-phosphogluconolactonase: AX768_04115; 6-phosphogluconolactonase: AX768_04555, AX768_22705, AX768_30430, AX768_30455.
  6-Phospho-D-gluconate <=> D-Ribulose 5-phosphate. 6-Phospho-D-gluconate + NADP+ <=> D-Ribulose 5-phosphate + CO2 + NADPH + H+ (R01528, EC 1.1.1.44). Catalysed by 6-phosphogluconate dehydrogenase: AX768_06240, AX768_20370, AX768_28395.
  6-Phospho-D-gluconate <=> D-Ribulose 5-phosphate. 6-Phospho-D-gluconate + NAD+ <=> D-Ribulose 5-phosphate + CO2 + NADH + H+ (R10221, EC 1.1.1.343). Catalysed by 6-phosphogluconate dehydrogenase: AX768_06240, AX768_20370, AX768_28395.
  beta-D-Glucose 6-phosphate <=> D-Glucono-1,5-lactone 6-phosphate. beta-D-Glucose 6-phosphate + NAD+ <=> D-Glucono-1,5-lactone 6-phosphate + NADH + H+ (R10907, EC 1.1.1.363). Catalysed by glucose-6-phosphate 1-dehydrogenase: AX768_04110, AX768_20375, AX768_24605, AX768_27320.
  alpha-D-Glucose 6-phosphate <=> beta-D-Fructose 6-phosphate (R02740, EC 5.3.1.9). Catalysed by glucose-6-phosphate isomerase: AX768_06900; glucose-6-phosphate isomerase, archaeal: AX768_07550.
  alpha-D-Glucose 6-phosphate <=> D-Fructose 6-phosphate (R13199, EC 5.3.1.9). Catalysed by glucose-6-phosphate isomerase: AX768_06900; glucose-6-phosphate isomerase, archaeal: AX768_07550.
  D-Glucose 1-phosphate <=> D-Glucose 6-phosphate (R08639, EC 5.4.2.2). Catalysed by phosphomannomutase / phosphoglucomutase: AX768_11540.
  D-Glucose 6-phosphate <=> D-Glucose. ATP + D-Glucose <=> ADP + D-Glucose 6-phosphate (R00299, EC 2.7.1.2). Catalysed by glucokinase: AX768_04120.
  D-Glucose <=> D-Glucono-1,5-lactone. D-Glucose + Quinone <=> D-Glucono-1,5-lactone + Hydroquinone (R00305, EC 1.1.5.9). Catalysed by glucose dehydrogenase: AX768_23085.
  D-Glucono-1,5-lactone <=> D-Gluconic acid. D-Glucono-1,5-lactone + H2O <=> D-Gluconic acid (R01519, EC 3.1.1.17). Catalysed by gluconolactonase: AX768_19240, AX768_28335, AX768_31025.
  D-Gluconic acid <=> 6-Phospho-D-gluconate. ATP + D-Gluconic acid <=> ADP + 6-Phospho-D-gluconate (R01737, EC 2.7.1.12). Catalysed by gluconokinase: AX768_01745.
  D-Glucose <=> D-Glucono-1,5-lactone. D-Glucose + Ubiquinone <=> D-Glucono-1,5-lactone + Ubiquinol (R06620, EC 1.1.5.2). Catalysed by quinoprotein glucose dehydrogenase: AX768_05880.
  D-Glucose 6-phosphate <=> D-Fructose 6-phosphate (R00771, EC 5.3.1.9). Catalysed by glucose-6-phosphate isomerase: AX768_06900; glucose-6-phosphate isomerase, archaeal: AX768_07550.
  1D-myo-Inositol 3-phosphate <=> myo-Inositol. 1D-myo-Inositol 3-phosphate + H2O <=> myo-Inositol + Orthophosphate (R01187, EC 3.1.3.25). Catalysed by myo-inositol-1(or 4)-monophosphatase: AX768_05355.
  myo-Inositol <=> 2,4,6/3,5-Pentahydroxycyclohexanone. myo-Inositol + NAD+ <=> 2,4,6/3,5-Pentahydroxycyclohexanone + NADH + H+ (R01183, EC 1.1.1.18). Catalysed by myo-inositol 2-dehydrogenase / D-chiro-inositol 1-dehydrogenase: AX768_10305, AX768_10310.
  Starch <=> D-Glucose 1-phosphate. Starch + Orthophosphate <=> Amylose + D-Glucose 1-phosphate (R02111, EC 2.4.1.1). Catalysed by glycogen phosphorylase: AX768_27935; 4-alpha-glucanotransferase: AX768_23035.
  Starch <=> Maltose + Dextrin. Starch <=> Dextrin + Maltose (R02112, EC 3.2.1.1). Catalysed by maltose alpha-D-glucosyltransferase / alpha-amylase: AX768_23055.
  Maltodextrin <=> Maltose. Maltodextrin + H2O <=> Maltose (R11262, EC 3.2.1.1). Catalysed by maltose alpha-D-glucosyltransferase / alpha-amylase: AX768_23055.
  Succinate <=> Succinyl-CoA. ATP + Succinate + CoA <=> ADP + Orthophosphate + Succinyl-CoA (R00405, EC 6.2.1.5). Catalysed by succinyl-CoA synthetase alpha subunit: AX768_02355; succinyl-CoA synthetase beta subunit: sucC (AX768_02350).
  Succinate <=> Fumarate. Quinone + Succinate <=> Hydroquinone + Fumarate (R02164, EC 1.3.5.1). Catalysed by succinate dehydrogenase flavoprotein subunit: AX768_22900; succinate dehydrogenase iron-sulfur subunit: sdhB (AX768_22905); succinate dehydrogenase cytochrome b subunit: AX768_22890; succinate dehydrogenase membrane anchor subunit: AX768_22895.
  L-Threonine <=> Glycine. L-Threonine <=> Glycine + Acetaldehyde (R00751, EC 4.1.2.48). Catalysed by threonine aldolase: AX768_10390, AX768_18010, AX768_26595.
  L-Threonine <=> 2-Oxobutanoate. L-Threonine <=> 2-Oxobutanoate + Ammonia (R00996, EC 4.3.1.19). Catalysed by threonine dehydratase: AX768_00950, AX768_06500.
  beta-Citronellol <=> (R)-(+)-Citronellal. beta-Citronellol + NAD+ <=> (R)-(+)-Citronellal + NADH + H+ (R10125, EC 1.1.1.-). Catalysed by citronellol/citronellal dehydrogenase: AX768_28955.
  Penicillin <=> 6-Aminopenicillanate. Penicillin + H2O <=> Carboxylate + 6-Aminopenicillanate (R02170, EC 3.5.1.11). Catalysed by penicillin G amidase: AX768_18065.
  Penicillin <=> Penicilloic acid. Penicillin + H2O <=> Penicilloic acid (R06363, EC 3.5.2.6). Catalysed by beta-lactamase class A: AX768_21545.
  Fe-coproporphyrin III <=> Coproporphyrin III. Fe-coproporphyrin III + 2 H+ <=> Coproporphyrin III + Fe2+ (R11329, EC 4.99.1.9). Catalysed by protoporphyrin/coproporphyrin ferrochelatase: AX768_01520.
  Aminofructose 6-phosphate <=> Iminoerythrose 4-phosphate. Aminofructose 6-phosphate + D-Ribose 5-phosphate <=> Iminoerythrose 4-phosphate + Sedoheptulose 7-phosphate (R06590, EC 2.2.1.1). Catalysed by transketolase: AX768_01635, AX768_06235.
  AMP <=> ADP. ATP + AMP <=> 2 ADP (R00127, EC 2.7.4.3). Catalysed by adenylate kinase: AX768_12405.
  IMP <=> 1-(5'-Phosphoribosyl)-5-formamido-4-imidazolecarboxamide. IMP + H2O <=> 1-(5'-Phosphoribosyl)-5-formamido-4-imidazolecarboxamide (R01127, EC 3.5.4.10). Catalysed by phosphoribosylaminoimidazolecarboxamide formyltransferase / IMP cyclohydrolase: purH (AX768_01195).
  IMP <=> Xanthosine 5'-phosphate. IMP + NAD+ + H2O <=> Xanthosine 5'-phosphate + NADH + H+ (R01130, EC 1.1.1.205). Catalysed by IMP dehydrogenase: AX768_05865.
  Xanthosine 5'-phosphate <=> Xanthine. Xanthosine 5'-phosphate + Diphosphate <=> Xanthine + 5-Phospho-alpha-D-ribose 1-diphosphate (R02142, EC 2.4.2.8). Catalysed by hypoxanthine phosphoribosyltransferase: AX768_12955.
  Xanthosine 5'-phosphate <=> Xanthosine. Xanthosine 5'-phosphate + H2O <=> Xanthosine + Orthophosphate (R02719, EC 3.1.3.5). Catalysed by 5'-nucleotidase: AX768_00945; 5'/3'-nucleotidase: AX768_08165, AX768_08680.
  Xanthosine <=> Xanthine. Xanthosine + H2O <=> Xanthine + D-Ribose (R02143, EC 3.2.2.1). Catalysed by purine nucleosidase: AX768_21595.
  Xanthosine <=> Xanthine. Xanthosine + Orthophosphate <=> Xanthine + alpha-D-Ribose 1-phosphate (R02297, EC 2.4.2.1). Catalysed by purine/pyrimidine-nucleoside phosphorylase: AX768_17185.
  L-Asparagine <=> L-Aspartate. L-Asparagine + H2O <=> L-Aspartate + Ammonia (R00485, EC 3.5.1.1, 3.5.1.38). Catalysed by L-asparaginase: AX768_06300, ansB (AX768_20265); glutamin-(asparagin-)ase: AX768_06655.
  Sulfate <=> Adenylyl sulfate. ATP + Sulfate <=> Diphosphate + Adenylyl sulfate (R00529, EC 2.7.7.4). Catalysed by sulfate adenylyltransferase subunit 1: AX768_03205; sulfate adenylyltransferase subunit 2: AX768_03200.
  N-Acetylornithine <=> L-Ornithine. N-Acetylornithine + H2O <=> Acetate + L-Ornithine (R00669, EC 3.5.1.16). Catalysed by acetylornithine deacetylase: AX768_06510, AX768_21445.
  Ethanol <=> Acetaldehyde. Ethanol + NADP+ <=> Acetaldehyde + NADPH + H+ (R00746, EC 1.1.1.2). Catalysed by alcohol dehydrogenase (NADP+): AX768_11000, AX768_15820.
  Ethanol <=> Acetaldehyde. Ethanol + NAD+ <=> Acetaldehyde + NADH + H+ (R00754, EC 1.1.1.1). Catalysed by S-(hydroxymethyl)glutathione dehydrogenase / alcohol dehydrogenase: AX768_02700; alcohol dehydrogenase, propanol-preferring: AX768_20305, AX768_20310.
  5-Phosphoribosylamine <=> 5-Phospho-alpha-D-ribose 1-diphosphate. 5-Phosphoribosylamine + Diphosphate + L-Glutamate <=> L-Glutamine + 5-Phospho-alpha-D-ribose 1-diphosphate + H2O (R01072, EC 2.4.2.14). Catalysed by amidophosphoribosyltransferase: AX768_23005.
  L-Leucine <=> 4-Methyl-2-oxopentanoate. L-Leucine + 2-Oxoglutarate <=> 4-Methyl-2-oxopentanoate + L-Glutamate (R01090, EC 2.6.1.42). Catalysed by branched-chain amino acid aminotransferase: AX768_02410.
  Butanoyl-CoA <=> Crotonoyl-CoA. Butanoyl-CoA + FAD <=> FADH2 + Crotonoyl-CoA (R01175, EC 1.3.8.7). Catalysed by acyl-CoA dehydrogenase: AX768_08430, AX768_09935, AX768_21995, AX768_23525.
  Phenyllactate <=> Phenylpyruvate. Phenyllactate + NAD+ <=> Phenylpyruvate + NADH + H+ (R01370, EC 1.1.1.237). Catalysed by hydroxycarboxylate dehydrogenase B: AX768_24100.
  Phenyllactate <=> Phenylpyruvate. Phenyllactate + NADP+ <=> Phenylpyruvate + NADPH + H+ (R01371, EC 1.1.1.237). Catalysed by hydroxycarboxylate dehydrogenase B: AX768_24100.
  alpha-D-Glucose <=> beta-D-Glucose (R01602, EC 5.1.3.3). Catalysed by aldose 1-epimerase: AX768_10960, AX768_12775, AX768_14580, AX768_26425.
  beta-D-Glucose <=> beta-D-Glucose 6-phosphate. ATP + beta-D-Glucose <=> ADP + beta-D-Glucose 6-phosphate (R01600, EC 2.7.1.2). Catalysed by glucokinase: AX768_04120.
  beta-D-Glucose <=> beta-D-Glucose 6-phosphate. Polyphosphate + beta-D-Glucose <=> Polyphosphate + beta-D-Glucose 6-phosphate (R02187, EC 2.7.1.63). Catalysed by polyphosphate glucokinase: AX768_27315.
  Apo-[acyl-carrier protein] <=> Acyl-carrier protein. CoA + Apo-[acyl-carrier protein] <=> Adenosine 3',5'-bisphosphate + Acyl-carrier protein (R01625, EC 2.7.8.7). Catalysed by holo-[acyl-carrier protein] synthase: AX768_10720.
  alpha-D-Glucose <=> alpha-D-Glucose 6-phosphate. ATP + alpha-D-Glucose <=> ADP + alpha-D-Glucose 6-phosphate (R01786, EC 2.7.1.2). Catalysed by glucokinase: AX768_04120.
  alpha-D-Glucose <=> alpha-D-Glucose 6-phosphate. Polyphosphate + alpha-D-Glucose <=> Polyphosphate + alpha-D-Glucose 6-phosphate (R02189, EC 2.7.1.63). Catalysed by polyphosphate glucokinase: AX768_27315.
  N-Acetylornithine <=> N-Acetyl-L-glutamate 5-semialdehyde. N-Acetylornithine + 2-Oxoglutarate <=> N-Acetyl-L-glutamate 5-semialdehyde + L-Glutamate (R02283, EC 2.6.1.11). Catalysed by acetylornithine/N-succinyldiaminopimelate aminotransferase: argD (AX768_03110).
  Prunasin <=> Mandelonitrile. Prunasin + H2O <=> Mandelonitrile + D-Glucose (R02558, EC 3.2.1.21). Catalysed by beta-glucosidase: AX768_22090; beta-glucosidase: AX768_25585.
  Prunasin <=> Amygdalin. Prunasin + D-Glucose <=> Amygdalin + H2O (R02985, EC 3.2.1.21). Catalysed by beta-glucosidase: AX768_22090; beta-glucosidase: AX768_25585.
  (S)-3-Hydroxybutanoyl-CoA <=> Crotonoyl-CoA. (S)-3-Hydroxybutanoyl-CoA <=> Crotonoyl-CoA + H2O (R03026, EC 4.2.1.150, 4.2.1.17). Catalysed by enoyl-CoA hydratase: AX768_13295; short-chain-enoyl-CoA hydratase: AX768_16505.
  (S)-2-Methylbutanoyl-CoA <=> 2-Methylbut-2-enoyl-CoA. (S)-2-Methylbutanoyl-CoA + Acceptor <=> 2-Methylbut-2-enoyl-CoA + Reduced acceptor (R03172, EC 1.3.8.7). Catalysed by acyl-CoA dehydrogenase: AX768_08430, AX768_09935, AX768_21995, AX768_23525.
  (R)-3-(4-Hydroxyphenyl)lactate <=> 3-(4-Hydroxyphenyl)pyruvate. (R)-3-(4-Hydroxyphenyl)lactate + NAD+ <=> 3-(4-Hydroxyphenyl)pyruvate + NADH + H+ (R03337, EC 1.1.1.237). Catalysed by hydroxycarboxylate dehydrogenase B: AX768_24100.
  (R)-3-(4-Hydroxyphenyl)lactate <=> 3-(4-Hydroxyphenyl)pyruvate. (R)-3-(4-Hydroxyphenyl)lactate + NADP+ <=> 3-(4-Hydroxyphenyl)pyruvate + NADPH + H+ (R03339, EC 1.1.1.237). Catalysed by hydroxycarboxylate dehydrogenase B: AX768_24100.
  5-Phosphoribosylamine <=> 5'-Phosphoribosylglycinamide. ATP + 5-Phosphoribosylamine + Glycine <=> ADP + Orthophosphate + 5'-Phosphoribosylglycinamide (R04144, EC 6.3.4.13). Catalysed by phosphoribosylamine---glycine ligase: AX768_04775.
  5'-Phosphoribosylglycinamide <=> 5'-Phosphoribosyl-N-formylglycinamide. 10-Formyltetrahydrofolate + 5'-Phosphoribosylglycinamide <=> Tetrahydrofolate + 5'-Phosphoribosyl-N-formylglycinamide (R04325, EC 2.1.2.2). Catalysed by phosphoribosylglycinamide formyltransferase 1: AX768_02975.
  5'-Phosphoribosyl-N-formylglycinamide <=> 2-(Formamido)-N1-(5'-phosphoribosyl)acetamidine. ATP + 5'-Phosphoribosyl-N-formylglycinamide + L-Glutamine + H2O <=> ADP + Orthophosphate + 2-(Formamido)-N1-(5'-phosphoribosyl)acetamidine + L-Glutamate (R04463, EC 6.3.5.3). Catalysed by phosphoribosylformylglycinamidine synthase: AX768_06915.
  2-(Formamido)-N1-(5'-phosphoribosyl)acetamidine <=> Aminoimidazole ribotide. ATP + 2-(Formamido)-N1-(5'-phosphoribosyl)acetamidine <=> ADP + Orthophosphate + Aminoimidazole ribotide (R04208, EC 6.3.3.1). Catalysed by phosphoribosylformylglycinamidine cyclo-ligase: AX768_01585.
  Aminoimidazole ribotide <=> 5-Carboxyamino-1-(5-phospho-D-ribosyl)imidazole. ATP + Aminoimidazole ribotide + HCO3- <=> ADP + Orthophosphate + 5-Carboxyamino-1-(5-phospho-D-ribosyl)imidazole (R07404, EC 6.3.4.18). Catalysed by 5-(carboxyamino)imidazole ribonucleotide synthase: AX768_02610.
  5-Carboxyamino-1-(5-phospho-D-ribosyl)imidazole <=> 1-(5-Phospho-D-ribosyl)-5-amino-4-imidazolecarboxylate (R07405, EC 5.4.99.18). Catalysed by 5-(carboxyamino)imidazole ribonucleotide mutase: AX768_02605.
  1-(5-Phospho-D-ribosyl)-5-amino-4-imidazolecarboxylate <=> 1-(5'-Phosphoribosyl)-5-amino-4-(N-succinocarboxamide)-imidazole. ATP + 1-(5-Phospho-D-ribosyl)-5-amino-4-imidazolecarboxylate + L-Aspartate <=> ADP + Orthophosphate + 1-(5'-Phosphoribosyl)-5-amino-4-(N-succinocarboxamide)-imidazole (R04591, EC 6.3.2.6). Catalysed by phosphoribosylaminoimidazole-succinocarboxamide synthase: AX768_02600.
  1-(5'-Phosphoribosyl)-5-amino-4-(N-succinocarboxamide)-imidazole <=> 1-(5'-Phosphoribosyl)-5-amino-4-imidazolecarboxamide. 1-(5'-Phosphoribosyl)-5-amino-4-(N-succinocarboxamide)-imidazole <=> Fumarate + 1-(5'-Phosphoribosyl)-5-amino-4-imidazolecarboxamide (R04559, EC 4.3.2.2). Catalysed by adenylosuccinate lyase: AX768_01765.
  1-(5'-Phosphoribosyl)-5-amino-4-imidazolecarboxamide <=> 1-(5'-Phosphoribosyl)-5-formamido-4-imidazolecarboxamide. 10-Formyltetrahydrofolate + 1-(5'-Phosphoribosyl)-5-amino-4-imidazolecarboxamide <=> Tetrahydrofolate + 1-(5'-Phosphoribosyl)-5-formamido-4-imidazolecarboxamide (R04560, EC 2.1.2.3). Catalysed by phosphoribosylaminoimidazolecarboxamide formyltransferase / IMP cyclohydrolase: purH.
  5'-Phosphoribosylglycinamide <=> 5'-Phosphoribosyl-N-formylglycinamide. Formate + ATP + 5'-Phosphoribosylglycinamide <=> ADP + Orthophosphate + 5'-Phosphoribosyl-N-formylglycinamide (R06974, EC 6.3.1.21). Catalysed by phosphoribosylglycinamide formyltransferase 2: AX768_04575.
  (2S,3S)-3-Hydroxy-2-methylbutanoyl-CoA <=> 2-Methylbut-2-enoyl-CoA. (2S,3S)-3-Hydroxy-2-methylbutanoyl-CoA <=> 2-Methylbut-2-enoyl-CoA + H2O (R04204, EC 4.2.1.17). Catalysed by enoyl-CoA hydratase: AX768_13295.
  2-Octaprenyl-6-methoxy-1,4-benzoquinone <=> 2-Octaprenyl-3-methyl-6-methoxy-1,4-benzoquinone. 2-Octaprenyl-6-methoxy-1,4-benzoquinone + S-Adenosyl-L-methionine <=> 2-Octaprenyl-3-methyl-6-methoxy-1,4-benzoquinone + S-Adenosyl-L-homocysteine (R04990). Catalysed by demethylmenaquinone methyltransferase / 2-methoxy-6-polyprenyl-1,4-benzoquinol methylase: AX768_00975.
  2-Octaprenyl-3-methyl-5-hydroxy-6-methoxy-1,4-benzoquinone <=> Ubiquinone-8. 2-Octaprenyl-3-methyl-5-hydroxy-6-methoxy-1,4-benzoquinone + S-Adenosyl-L-methionine <=> Ubiquinone-8 + S-Adenosyl-L-homocysteine (R05614, EC 2.1.1.64). Catalysed by 2-polyprenyl-6-hydroxyphenyl methylase / 3-demethylubiquinone-9 3-methyltransferase: AX768_11275.
  Diplopterol <=> Squalene. Squalene + H2O <=> Diplopterol (R07323, EC 4.2.1.129). Catalysed by squalene-hopene/tetraprenyl-beta-curcumene cyclase: AX768_29055.
  UDP-glucose <=> D-Glucose 1-phosphate. UTP + D-Glucose 1-phosphate <=> Diphosphate + UDP-glucose (R00289, EC 2.7.7.9). Catalysed by UTP--glucose-1-phosphate uridylyltransferase: AX768_10295, AX768_11715.
  UDP-glucose <=> alpha,alpha'-Trehalose 6-phosphate. UDP-glucose + alpha-D-Glucose 6-phosphate <=> UDP + alpha,alpha'-Trehalose 6-phosphate (R02737, EC 2.4.1.15). Catalysed by trehalose 6-phosphate synthase: AX768_04250, AX768_07105, AX768_10650.
  alpha,alpha'-Trehalose 6-phosphate <=> alpha,alpha-Trehalose. alpha,alpha'-Trehalose 6-phosphate + H2O <=> alpha,alpha-Trehalose + Orthophosphate (R02778, EC 3.1.3.12). Catalysed by trehalose 6-phosphate phosphatase: AX768_10655.
  Prephytoene diphosphate <=> all-trans-Phytoene + Diphosphate (R07270, EC 2.5.1.32). Catalysed by 15-cis-phytoene synthase: AX768_06560.
  Enzyme N6-(dihydrolipoyl)lysine + NAD+ <=> Enzyme N6-(lipoyl)lysine + NADH + H+ (R07618, EC 1.8.1.4). Catalysed by dihydrolipoyl dehydrogenase: AX768_05100, AX768_08770, AX768_27255.

## Other genes on the map
  AX768_22370: ornithine monooxygenase [K10531; EC 1.14.13.195, 1.14.13.196]

## Modules complete in this genome
  Valine/isoleucine biosynthesis, pyruvate => valine / 2-oxobutanoate => isoleucine (M00019)
  Shikimate pathway, phosphoenolpyruvate + erythrose-4P => chorismate (M00022)
  Tryptophan biosynthesis, chorismate => tryptophan (M00023)
  Phenylalanine biosynthesis, chorismate => phenylpyruvate => phenylalanine (M00024)
  Histidine biosynthesis, PRPP => histidine (M00026)
  Glyoxylate cycle (M00012)
  Pantothenate biosynthesis, valine/L-aspartate => pantothenate (M00119)
  Threonine biosynthesis, aspartate => homoserine => threonine (M00018)
  Trehalose biosynthesis, D-glucose-1P => trehalose (M00565)
  Leucine biosynthesis, 2-oxoisovalerate => 2-oxoisocaproate (M00432)
  dTDP-L-Rha biosynthesis, Glc-1P => dTDP-L-Rha (M00793)
